Organism: Homo sapiens
Category: Metabolic

## Description
A triglyceride (TG, triacylglycerol, TAG, or triacylglyceride) is an ester derived from glycerol and three fatty acids. Triglycerides are the main constituents of body fat in humans and other animals, as well as vegetable fat. They are also present in the blood to enable the bidirectional transference of adipose fat and blood glucose from the liver, and are a major component of human skin oils. (Wikipedia) De novo biosynthesis of triglycerides is also known as the phosphatidic acid pathway, and it is mainly associated with the liver and adipose tissue. All membrane-localized enzymes are coloured dark green in the image. First, dihydroxyacetone phosphate (or glycerone phosphate) from glycolysis is used by the cytosolic enzyme glycerol-3-phosphate dehydrogenase [NAD(+)] to synthesize sn-glycerol 3-phosphate. Second, the mitochondrial outer membrane enzyme glycerol-3-phosphate acyltransferase esterifies an acyl-group to the sn-1 position of sn-glycerol 3-phosphate to form 1-acyl-sn-glycerol 3-phosphate (lysophosphatidic acid or LPA). The next three steps are localized to the endoplasmic reticulum membrane. The enzyme 1-acyl-sn-glycerol-3-phosphate acyltransferase converts LPA into phosphatidic acid (1,2-diacyl-sn-glycerol 3-phosphate) by esterifying an acyl-group to the sn-2 position of the glycerol backbone. Next, magnesium-dependent phosphatidate phosphatase catalyzes the conversion of phosphatidic acid into diacylglycerol. Last, the enzyme diacylglycerol O-acyltransferase synthesizes triacylglycerol from diacylglycerol and a fatty acyl-CoA.

## Reactions and transport
1. NADH + Dihydroxyacetone phosphate + Hydrogen Ion => NAD + Glycerol 3-phosphate; catalysed by Glycerol-3-phosphate dehydrogenase [NAD(+)], cytoplasmic (GPD1)
2. Pentadecanoyl-CoA + Glycerol 3-phosphate => Coenzyme A + LPA(15:0/0:0); catalysed by Glycerol-3-phosphate acyltransferase 1, mitochondrial (GPAM)
3. LPA(15:0/0:0) + cis-Vaccenoyl-CoA => Coenzyme A + PA(15:0/18:1(11Z)); catalysed by 1-acyl-sn-glycerol-3-phosphate acyltransferase alpha (AGPAT1)
4. Water + PA(15:0/18:1(11Z)) => DG(15:0/18:1(11Z)/0:0) + Phosphate; catalysed by Phosphatidate phosphatase LPIN1 (LPIN1)
5. DG(15:0/18:1(11Z)/0:0) + Gondoyl-CoA => Coenzyme A + TG(15:0/18:1(11Z)/20:1(11Z)); catalysed by Diacylglycerol O-acyltransferase 1 (DGAT1)

## Linked pathways
Glycolysis via Dihydroxyacetone phosphate

## Proteins
Glycerol-3-phosphate acyltransferase 1, mitochondrial (GPAM, Q9HCL2); Glycerol-3-phosphate dehydrogenase [NAD(+)], cytoplasmic (GPD1, P21695); 1-acyl-sn-glycerol-3-phosphate acyltransferase alpha (AGPAT1, Q99943); Diacylglycerol O-acyltransferase 1 (DGAT1, O75907); Phosphatidate phosphatase LPIN1 (LPIN1, Q14693)

## Metabolites
Coenzyme A; DG(15:0/18:1(11Z)/0:0); Dihydroxyacetone phosphate; Glycerol 3-phosphate; Gondoyl-CoA; Hydrogen Ion; LPA(15:0/0:0); NAD; NADH; PA(15:0/18:1(11Z)); Pentadecanoyl-CoA; Phosphate; TG(15:0/18:1(11Z)/20:1(11Z)); Water; cis-Vaccenoyl-CoA

## References
PMID 18238778, PMID 21873652, PMID 16214399, PMID 8944226, PMID 24549054, PMID 7772607, PMID 14702039, PMID 17974005

Pathway: De Novo Triacylglycerol Biosynthesis TG(15:0/18:1(11Z)/20:1(11Z)) (SMP0017163, PW018038)